allOutput (diCenzo-GC/S_meliloti_pSymA_swapping): Glycerophospholipid metabolism
Organism: an organism or community that the file does not name
6 reactions and 7 genes.
The model file names no subsystems; reactions are grouped by the subsystem or pathway that their identifiers have in BiGG, VMH, KEGG or MetaCyc, so a group may be only a fragment of its pathway.

1. sn-Glycero-3-phosphocholine glycerophosphohydrolase (rxn00758_c0), EC 3.1.4.2, 3.1.4.46
   H2O + Glycerophosphocholine → Choline + Glycerol-3-phosphate  (cytosol)
   Genes: Annotation_Ak83.CDS.11801 or Annotation_Ak83.CDS.12113 or Annotation_Ak83.CDS.13827 or Annotation_Ak83.CDS.11689

2. sn-Glycerol-3-phosphate:NAD+ 2-oxidoreductase (rxn00611_c0), EC 1.1.1.8, 1.1.1.94
   NAD + Glycerol-3-phosphate ⇌ NADH + H+ + Glycerone-phosphate  (cytosol)
   Genes: Annotation_Ak83.CDS.13938

3. sn-Glycerol-3-phosphate:NADP+ 2-oxidoreductase (rxn00612_c0), EC 1.1.1.94
   NADP + Glycerol-3-phosphate ⇌ NADPH + H+ + Glycerone-phosphate  (cytosol)
   Genes: Annotation_Ak83.CDS.13938

4. sn-Glycerol-3-phosphate:(acceptor) 2-oxidoreductase (rxn00616_c0), EC 1.1.5.3, 1.1.99.5
   FAD + Glycerol-3-phosphate ⇌ FADH2 + Glycerone-phosphate  (cytosol)
   Genes: Annotation_Ak83.CDS.13876

5. CDP-diacylglycerol:choline O-phosphatidyltransferase (rxn06971), EC 2.7.8.24
   Choline + CDP-1,2-dioctadec-11-enoylglycerol ⇌ Lecithin + CMP  (cytosol)
   Genes: Annotation_Ak83.CDS.12393

6. sn-Glycero-3-phosphoethanolamine glycerophosphohydrolase (rxn01073_c0), EC 3.1.4.2, 3.1.4.46
   H2O + Glycerophosphoethanolamine → Aminoethanol + Glycerol-3-phosphate  (cytosol)
   Genes: Annotation_Ak83.CDS.11801 or Annotation_Ak83.CDS.12113 or Annotation_Ak83.CDS.13827 or Annotation_Ak83.CDS.11689

Genes: Annotation_Ak83.CDS.12393, Annotation_Ak83.CDS.13938, Annotation_Ak83.CDS.13876, Annotation_Ak83.CDS.11801, Annotation_Ak83.CDS.12113, Annotation_Ak83.CDS.13827, Annotation_Ak83.CDS.11689